A KEGG organism pathway
Organism: Clostridium felsineum DSM 793 (Prokaryotes > Bacteria > Clostridia > Clostridium)
Projected from a reference pathway through KEGG orthologs, so not all of it need apply to this organism.

Reaction sequence 1
Step 1: L-Aspartate => 4-Phospho-L-aspartate. ATP + L-Aspartate <=> ADP + 4-Phospho-L-aspartate (R00480, EC 2.7.2.4). Catalysed by aspartate kinase: lysC (CLAUR_006930), yclM (CLAUR_024440).
Step 2: 4-Phospho-L-aspartate => L-Aspartate 4-semialdehyde. L-Aspartate 4-semialdehyde + Orthophosphate + NADP+ <=> 4-Phospho-L-aspartate + NADPH + H+ (R02291, EC 1.2.1.11). Catalysed by aspartate-semialdehyde dehydrogenase: asd_1 (CLAUR_018730), asd_2 (CLAUR_027820).
Step 3: L-Aspartate 4-semialdehyde <=> L-Homoserine. L-Homoserine + NAD+ <=> L-Aspartate 4-semialdehyde + NADH + H+ (R01773, EC 1.1.1.3). Catalysed by homoserine dehydrogenase: hom (CLAUR_013560). Alternatively: L-Homoserine + NADP+ <=> L-Aspartate 4-semialdehyde + NADPH + H+ (R01775, EC 1.1.1.3). Catalysed by homoserine dehydrogenase: hom.
Step 4: L-Homoserine => O-Phospho-L-homoserine. ATP + L-Homoserine <=> ADP + O-Phospho-L-homoserine (R01771, EC 2.7.1.39). Catalysed by homoserine kinase: thrB (CLAUR_011900).
Step 5: O-Phospho-L-homoserine => L-Threonine. O-Phospho-L-homoserine + H2O <=> L-Threonine + Orthophosphate (R01466, EC 4.2.3.1). Catalysed by threonine synthase: thrC (CLAUR_013550).

Reaction sequence 2 (genes listed for only part of it)
Step 1: 3-Phospho-D-glycerate <=> 3-Phosphonooxypyruvate. 3-Phospho-D-glycerate + NAD+ <=> 3-Phosphonooxypyruvate + NADH + H+ (R01513, EC 1.1.1.95). Catalysed by D-3-phosphoglycerate dehydrogenase / 2-oxoglutarate reductase: CLAUR_027890.
Step 2: 3-Phosphonooxypyruvate <=> O-Phospho-L-serine. Reaction R04173. No gene is listed for this step.
Step 3: O-Phospho-L-serine => L-Serine. O-Phospho-L-serine + H2O <=> L-Serine + Orthophosphate (R00582, EC 3.1.3.3). Catalysed by phosphoserine phosphatase: pspA_2 (CLAUR_036740).

Further reactions
* Glycine <=> L-Serine. 5,10-Methylenetetrahydrofolate + Glycine + H2O <=> Tetrahydrofolate + L-Serine (R00945, EC 2.1.2.1). Catalysed by glycine hydroxymethyltransferase: glyA (CLAUR_002220).
* L-Serine => Pyruvate. L-Serine <=> Pyruvate + Ammonia (R00220, EC 4.3.1.17). Catalysed by L-serine dehydratase: sdhA (CLAUR_017510), sdhB (CLAUR_017520).
* Betaine aldehyde => Betaine. Betaine aldehyde + NAD+ + H2O <=> Betaine + NADH + 2 H+ (R02565, EC 1.2.1.8). Catalysed by betaine-aldehyde dehydrogenase: gbsA (CLAUR_002510).
* Betaine aldehyde => Betaine. Betaine aldehyde + NADP+ + H2O <=> Betaine + NADPH + 2 H+ (R02566, EC 1.2.1.8). Catalysed by betaine-aldehyde dehydrogenase: gbsA.
* L-Threonine <=> Glycine. L-Threonine <=> Glycine + Acetaldehyde (R00751, EC 4.1.2.48). Catalysed by threonine aldolase: ltaE (CLAUR_031670).
* Glycine <=> L-Allothreonine. L-Allothreonine <=> Glycine + Acetaldehyde (R06171, EC 4.1.2.48). Catalysed by threonine aldolase: ltaE.
* L-Serine <=> D-Serine (R00589, EC 5.1.1.10). Catalysed by amino-acid racemase: ygeA (CLAUR_044370).
* L-Serine => Phosphatidylserine. CDP-diacylglycerol + L-Serine <=> CMP + Phosphatidylserine (R01800, EC 2.7.8.8). Catalysed by CDP-diacylglycerol---serine O-phosphatidyltransferase: CLAUR_015520, CLAUR_017480, CLAUR_047110.
* L-Serine => L-Tryptophan. L-Serine + Indoleglycerol phosphate <=> L-Tryptophan + D-Glyceraldehyde 3-phosphate + H2O (R02722, EC 4.2.1.20). Catalysed by tryptophan synthase alpha chain: trpA (CLAUR_035070); tryptophan synthase beta chain: trpB (CLAUR_035060).
* D-Glycerate <=> Hydroxypyruvate. D-Glycerate + NAD+ <=> Hydroxypyruvate + NADH + H+ (R01388, EC 1.1.1.29). Catalysed by glycerate dehydrogenase: hpr (CLAUR_037150).
* 2-Phospho-D-glycerate <=> 3-Phospho-D-glycerate (R01518, EC 5.4.2.11, 5.4.2.12). Catalysed by 2,3-bisphosphoglycerate-dependent phosphoglycerate mutase: gpmA (CLAUR_040520); 2,3-bisphosphoglycerate-independent phosphoglycerate mutase: gpmI (CLAUR_017080).

Name of this pathway: Glycine, serine and threonine metabolism - Clostridium felsineum DSM 793
KEGG pathway caun00260
Class: Metabolism > Amino acid metabolism

Modules complete in this genome
* Threonine biosynthesis, aspartate => homoserine => threonine (M00018)
